One subsystem of Parabacteroides_sp__ASF519_SEED_model (gregmedlock/bagm), a genome-scale metabolic model of Parabacteroides sp. ASF519: 3 reactions and 32 genes.
The model file names no subsystems; reactions are grouped by the subsystem or pathway that their identifiers have in BiGG, VMH, KEGG or MetaCyc, so a group may be only a fragment of its pathway.

- H2O + LacCer <-> Galactose + Glucocerebroside in the cytosol_0. beta-D-Galactosyl-1,4-beta-D-glucosylceramide galactohydrolase (EC 3.2.1.23), encoded by fig|1235803.3.peg.3150 or fig|1235803.3.peg.3122 or fig|1235803.3.peg.3725 or fig|1235803.3.peg.2951 or fig|1235803.3.peg.2942 or fig|1235803.3.peg.5263 or fig|1235803.3.peg.2835 or fig|1235803.3.peg.2044 or fig|1235803.3.peg.5255 or fig|1235803.3.peg.3492 or fig|1235803.3.peg.1549 or fig|1235803.3.peg.3775 or fig|1235803.3.peg.2077 or fig|1235803.3.peg.623 or fig|1235803.3.peg.3233 or fig|1235803.3.peg.3529 or fig|1235803.3.peg.3626 or fig|1235803.3.peg.4188 or fig|1235803.3.peg.162 or fig|1235803.3.peg.273 or fig|1235803.3.peg.572 or fig|1235803.3.peg.3823 or fig|1235803.3.peg.5241 or fig|1235803.3.peg.5266 or fig|1235803.3.peg.586.
- H2O + LacCer <-> beta D-Galactose + Glucocerebroside in the cytosol_0. beta-D-Galactosyl-1,4-beta-D-glucosylceramide galactohydrolase (EC 3.2.1.23), encoded by fig|1235803.3.peg.5263 or fig|1235803.3.peg.2942 or fig|1235803.3.peg.1549 or fig|1235803.3.peg.3492 or fig|1235803.3.peg.2835 or fig|1235803.3.peg.2044 or fig|1235803.3.peg.5255 or fig|1235803.3.peg.3725 or fig|1235803.3.peg.3150 or fig|1235803.3.peg.3122 or fig|1235803.3.peg.2951 or fig|1235803.3.peg.572 or fig|1235803.3.peg.3823 or fig|1235803.3.peg.162 or fig|1235803.3.peg.273 or fig|1235803.3.peg.586 or fig|1235803.3.peg.5241 or fig|1235803.3.peg.5266 or fig|1235803.3.peg.623 or fig|1235803.3.peg.2077 or fig|1235803.3.peg.3775 or fig|1235803.3.peg.3233 or fig|1235803.3.peg.3626 or fig|1235803.3.peg.4188 or fig|1235803.3.peg.3529.
- Neu5Ac + Cerebroside <-> H2O + GM4 in the cytosol_0. Acylneuraminyl hydrolase (EC 3.2.1.18), encoded by fig|1235803.3.peg.3151 or fig|1235803.3.peg.3140 or fig|1235803.3.peg.1821 or fig|1235803.3.peg.5260 or fig|1235803.3.peg.1977 or fig|1235803.3.peg.285 or fig|1235803.3.peg.1819.

Genes: fig|1235803.3.peg.3150, fig|1235803.3.peg.3122, fig|1235803.3.peg.3725, fig|1235803.3.peg.2951, fig|1235803.3.peg.2942, fig|1235803.3.peg.5263, fig|1235803.3.peg.2835, fig|1235803.3.peg.2044, fig|1235803.3.peg.5255, fig|1235803.3.peg.3492, fig|1235803.3.peg.1549, fig|1235803.3.peg.3775, fig|1235803.3.peg.2077, fig|1235803.3.peg.623, fig|1235803.3.peg.3233, fig|1235803.3.peg.3529, fig|1235803.3.peg.3626, fig|1235803.3.peg.4188, fig|1235803.3.peg.162, fig|1235803.3.peg.273, fig|1235803.3.peg.572, fig|1235803.3.peg.3823, fig|1235803.3.peg.5241, fig|1235803.3.peg.5266, fig|1235803.3.peg.586, fig|1235803.3.peg.3151, fig|1235803.3.peg.3140, fig|1235803.3.peg.1821, fig|1235803.3.peg.5260, fig|1235803.3.peg.1977, fig|1235803.3.peg.285, fig|1235803.3.peg.1819

Subsystem: Sphingolipid metabolism